One subsystem of NM10 (wtscott31/megasphaera-mjr8396c-gem), a genome-scale metabolic model of an organism or community that the file does not name: 4 reactions and 1 gene.

1. Anaerobic Adenosine desoxribonucleotide-triphosphate reductase, EC 1.1.98.6
   H+ + ATP + Formate => CO2 + H2O + dATP  (cytosol)
   Genes: APHY01000056_1_5

2. Anaerobic Cytosine desoxribonucleotide-triphosphate reductase, EC 1.1.98.6
   H+ + Formate + CTP => CO2 + H2O + dCTP  (cytosol)
   Genes: APHY01000056_1_5

3. Anaerobic Guanine desoxribonucleotide-triphosphate reductase, EC 1.1.98.6
   H+ + GTP + Formate => CO2 + H2O + dGTP  (cytosol)
   Genes: APHY01000056_1_5

4. Anaerobic Uridine desoxribonucleotide-triphosphate reductase, EC 1.1.98.6
   H+ + UTP + Formate => CO2 + H2O + dUTP  (cytosol)
   Genes: APHY01000056_1_5

Subsystem: guanosine deoxyribonucleotides de novo biosynthesis II